412418.11 (emmamglass/PATHGENN): Pentose phosphate pathway
Organism: Borrelia recurrentis A1
6 reactions and 8 genes.
The model file names no subsystems; reactions are grouped by the subsystem or pathway that their identifiers have in BiGG, VMH, KEGG or MetaCyc, so a group may be only a fragment of its pathway.
The model names genes by KEGG entries, such as scou:SCORR_v1c07590. These are probably homologs, not this organism's own genes.

reaction | equation | compartment | EC | gene rule | PMID
Phosphoglucomutase | Ribose 1-phosphate ⇌ alpha-D-Ribose 5-phosphate | cytosol | 5.4.2.2, 5.4.2.7 | scou:SCORR_v1c07590 or bre:BRE_9 | -
5-phosphoribose isomerase | ribose-5-phosphate ⇌ D-Ribulose5-phosphate | cytosol | 5.3.1.6 | bre:BRE_663 or pcay:FRD00_24375 | -
Phosphogluconate Dehydrogenase (Decarboxylating) | 6-Phospho-D-gluconate + NADP ⇌ NADPH + CO2 + D-Ribulose5-phosphate | cytosol | 1.1.1.351, 1.1.1.44 | bre:BRE_566 | -
6-phosphoglucose dehydrogenase | NADP + beta-D-Glucose 6-phosphate ⇌ 6-phospho-D-glucono-1-5-lactone + NADPH + H+ | cytosol | 1.1.1.49 | bre:BRE_643 | -
6-Phosphogluconolactonase | H2O + 6-phospho-D-glucono-1-5-lactone ⇌ H+ + 6-Phospho-D-gluconate | cytosol | 3.1.1.31 | bre:BRE_222 | -
5-phosphoribose pyrophosphorylase | ATP + ribose-5-phosphate ⇌ AMP + H+ + PRPP | cytosol | 2.7.6.1 | bre:BRE_549 | -